Alanine and Aspartate Metabolism in Rhodomicrobium sp R RK 3
Subsystem of EMBL GEMs Rhodomicrobium sp R RK 3, a genome-scale metabolic model of Rhodomicrobium sp R RK 3. It holds 5 reactions and 12 genes.
The model file names no subsystems; reactions are grouped by the subsystem or pathway that their identifiers have in BiGG, VMH, KEGG or MetaCyc, so a group may be only a fragment of its pathway.

1. Alanine racemase, EC 5.1.1.1
   L-Alanine <=> D-Alanine  (cytosol)
   Genes: WP_088344107.1 or WP_088346948.1

2. L-alanine transaminase, EC 2.6.1.2
   2-Oxoglutarate + L-Alanine <=> L-Glutamate + Pyruvate  (cytosol)
   Genes: WP_088344608.1 or WP_088347477.1 or WP_088348842.1

3. Aspartate transaminase, EC 2.6.1.1
   2-Oxoglutarate + L-Aspartate <=> L-Glutamate + Oxaloacetate  (cytosol)
   Genes: WP_088342805.1 or WP_088344758.1 or WP_088344798.1 or WP_088347401.1 or WP_088348425.1

4. Asparagine synthase (glutamine-hydrolysing), EC 6.3.5.4
   L-Aspartate + ATP + L-Glutamine + H2O => AMP + L-Asparagine + L-Glutamate + H+ + Diphosphate  (cytosol)
   Genes: WP_088342871.1

5. L-aspartate oxidase, EC 1.4.3.2
   L-Aspartate + H2O + O2 => Hydrogen peroxide + Ammonium + Oxaloacetate  (cytosol)
   Genes: WP_088343168.1

Genes: WP_088344107.1, WP_088346948.1, WP_088344608.1, WP_088347477.1, WP_088348842.1, WP_088342871.1, WP_088343168.1, WP_088342805.1, WP_088344758.1, WP_088344798.1, WP_088347401.1, WP_088348425.1